A KEGG organism pathway
Organism: Mycetomoellerius zeteki (Eukaryotes > Animals > Insects > Hymenoptera)
Projected from a reference pathway through KEGG orthologs, so not all of it need apply to this organism.
Only part of this genome's gene assignments is listed here.

## Reaction sequence 1
1. Oxaloacetate + Acetyl-CoA => Citrate. Citrate + CoA <=> Acetyl-CoA + H2O + Oxaloacetate (R00351, EC 2.3.3.1). Catalysed by citrate synthase: kdn (108722125), 108724844.
2. Citrate => Isocitrate. Citrate <=> cis-Aconitate + H2O (R01325, EC 4.2.1.3). Catalysed by aconitate hydratase: 108729221. Then: Isocitrate <=> cis-Aconitate + H2O (R01900, EC 4.2.1.3). Catalysed by aconitate hydratase: 108729221. Alternatively: Citrate <=> Isocitrate (R01324, EC 4.2.1.3). Catalysed by aconitate hydratase: 108729221.
3. Isocitrate => 2-Oxoglutarate. Isocitrate + NADP+ <=> Oxalosuccinate + NADPH + H+ (R01899, EC 1.1.1.42). Catalysed by isocitrate dehydrogenase: Idh (108722993). Then: Oxalosuccinate <=> 2-Oxoglutarate + CO2 (R00268, EC 1.1.1.42). Catalysed by isocitrate dehydrogenase: Idh. Alternatively: Isocitrate + NADP+ <=> 2-Oxoglutarate + CO2 + NADPH + H+ (R00267, EC 1.1.1.42). Catalysed by isocitrate dehydrogenase: Idh. Alternatively: Isocitrate + NAD+ <=> 2-Oxoglutarate + CO2 + NADH + H+ (R00709, EC 1.1.1.41). Catalysed by isocitrate dehydrogenase (NAD+): Idh3a (108726729), Idh3b (108728473).

## Further reactions
- 3-Methyl-2-oxobutanoic acid <=> L-Valine. L-Valine + 2-Oxoglutarate <=> 3-Methyl-2-oxobutanoic acid + L-Glutamate (R01214, EC 2.6.1.42). Catalysed by branched-chain amino acid aminotransferase: Bcat (108725851).
- (S)-3-Methyl-2-oxopentanoic acid <=> L-Isoleucine. L-Isoleucine + 2-Oxoglutarate <=> (S)-3-Methyl-2-oxopentanoic acid + L-Glutamate (R02199, EC 2.6.1.42). Catalysed by branched-chain amino acid aminotransferase: Bcat.
- N-Acetylornithine => L-Ornithine. N-Acetylornithine + H2O <=> Acetate + L-Ornithine (R00669, EC 3.5.1.14). Catalysed by aminoacylase: 108723550.
- Links 2-Oxoglutarate + L-Phenylalanine and L-Glutamate + Phenylpyruvate. L-Phenylalanine + 2-Oxoglutarate <=> Phenylpyruvate + L-Glutamate (R00694, EC 2.6.1.1). Catalysed by aspartate aminotransferase, mitochondrial: Got2 (108726706).
- Links 2-Oxoglutarate + L-Tyrosine and L-Glutamate + 3-(4-Hydroxyphenyl)pyruvate. L-Tyrosine + 2-Oxoglutarate <=> 3-(4-Hydroxyphenyl)pyruvate + L-Glutamate (R00734, EC 2.6.1.1). Catalysed by aspartate aminotransferase, mitochondrial: Got2.
- 2-Oxoglutarate => Succinyl-CoA. 2-Oxoglutarate + CoA + NAD+ <=> Succinyl-CoA + CO2 + NADH + H+ (R08549, EC 1.2.1.105). Catalysed by 2-oxoglutarate dehydrogenase E1 component: Nc73EF (108720758), 108724375; dihydrolipoyl dehydrogenase: 108721010; 2-oxoglutarate dehydrogenase E2 component (dihydrolipoamide succinyltransferase): 108729257.
- 2-Oxoadipate => Glutaryl-CoA. 2-Oxoadipate + CoA + NAD+ <=> Glutaryl-CoA + CO2 + NADH + H+ (R01933, EC 1.2.1.-). Catalysed by dihydrolipoyl dehydrogenase: 108721010; 2-oxoglutarate dehydrogenase E2 component (dihydrolipoamide succinyltransferase): 108729257; 2-oxoadipate dehydrogenase E1 component: 108730060.
- 2-Oxoadipate <=> L-2-Aminoadipate. L-2-Aminoadipate + 2-Oxoglutarate <=> 2-Oxoadipate + L-Glutamate (R01939, EC 2.6.1.39). Catalysed by kynurenine/2-aminoadipate aminotransferase: 108725491.
- Pyruvate => Acetyl-CoA. Pyruvate + CoA + NAD+ <=> Acetyl-CoA + CO2 + NADH + H+ (R00209, EC 1.2.1.104). Catalysed by pyruvate dehydrogenase E1 component subunit alpha: 108727316; pyruvate dehydrogenase E1 component subunit beta: 108727001, Pdhb (108730707); dihydrolipoyl dehydrogenase: 108721010; pyruvate dehydrogenase E2 component (dihydrolipoyllysine-residue acetyltransferase): muc (108724168), 108724836.
- 3-Methyl-2-oxobutanoic acid => 2-Methylpropanoyl-CoA. 3-Methyl-2-oxobutanoic acid + CoA + NAD+ <=> 2-Methylpropanoyl-CoA + CO2 + NADH + H+ (R01210, EC 1.2.1.25). Catalysed by 2-oxoisovalerate dehydrogenase E1 component subunit alpha: BckdhA (108727493); 2-oxoisovalerate dehydrogenase E1 component subunit beta: BckdhB (108726923); dihydrolipoyl dehydrogenase: 108721010; 2-oxoisovalerate dehydrogenase E2 component (dihydrolipoyl transacylase): Dbct (108731705).
- 2-Oxobutanoate <=> (S)-2-Aminobutanoate. (S)-2-Aminobutanoate + 2-Oxoglutarate <=> 2-Oxobutanoate + L-Glutamate (R10991, EC 2.6.1.42). Catalysed by branched-chain amino acid aminotransferase: Bcat.
- (S)-3-Methyl-2-oxopentanoic acid => (S)-2-Methylbutanoyl-CoA. (S)-3-Methyl-2-oxopentanoic acid + CoA + NAD+ <=> (S)-2-Methylbutanoyl-CoA + CO2 + NADH + H+ (R03171, EC 1.2.1.25). Catalysed by 2-oxoisovalerate dehydrogenase E1 component subunit alpha: BckdhA; 2-oxoisovalerate dehydrogenase E1 component subunit beta: BckdhB; dihydrolipoyl dehydrogenase: 108721010; 2-oxoisovalerate dehydrogenase E2 component (dihydrolipoyl transacylase): Dbct.
- Oxaloacetate <=> L-Aspartate. L-Aspartate + 2-Oxoglutarate <=> Oxaloacetate + L-Glutamate (R00355, EC 2.6.1.1). Catalysed by aspartate aminotransferase, mitochondrial: Got2.
- 4-Methyl-2-oxopentanoate <=> L-Leucine. L-Leucine + 2-Oxoglutarate <=> 4-Methyl-2-oxopentanoate + L-Glutamate (R01090, EC 2.6.1.42). Catalysed by branched-chain amino acid aminotransferase: Bcat.
- 4-Methyl-2-oxopentanoate => 3-Methylbutanoyl-CoA. 4-Methyl-2-oxopentanoate + CoA + NAD+ <=> 3-Methylbutanoyl-CoA + CO2 + NADH + H+ (R01651, EC 1.2.1.25). Catalysed by 2-oxoisovalerate dehydrogenase E1 component subunit alpha: BckdhA; 2-oxoisovalerate dehydrogenase E1 component subunit beta: BckdhB; dihydrolipoyl dehydrogenase: 108721010; 2-oxoisovalerate dehydrogenase E2 component (dihydrolipoyl transacylase): Dbct.
- Links 2-Oxo-5-methylthiopentanoic acid and Homomethionine. 2-Oxo-5-methylthiopentanoic acid + L-Amino acid <=> Homomethionine + 2-Oxo acid (R08622, EC 2.6.1.-). Catalysed by branched-chain amino acid aminotransferase: Bcat.
- Links 2-Oxo-6-methylthiohexanoic acid and Dihomomethionine. 2-Oxo-6-methylthiohexanoic acid + L-Amino acid <=> Dihomomethionine + 2-Oxo acid (R08626, EC 2.6.1.-). Catalysed by branched-chain amino acid aminotransferase: Bcat.

Name of this pathway: 2-Oxocarboxylic acid metabolism - Mycetomoellerius zeteki
KEGG pathway mzt01210
Class: Pathway map

## Modules complete in this genome
- Citrate cycle, first carbon oxidation, oxaloacetate => 2-oxoglutarate (M00010)
- Pyruvate oxidation, pyruvate => acetyl-CoA (M00307)
